iEC042_1314 (pascalaldo/bigg_models_data): Glycerophospholipid Metabolism (part 1 of 2)
Organism: an organism or community that the file does not name
246 reactions and 24 genes.

1. acyl-(acyl carrier protein):phosphate acyltransferase (C12:0) (ACPPAT120)
   Dodecanoyl-ACP (n-C12:0ACP) + Phosphate + H+ -> acyl carrier protein + Dodecanoly-phosphate (n-C12:0)  (cytosol)
   Genes: EC042_1164 and EC042_1160

2. acyl-phosphate:glycerol-3-phosphate acyltransferase (C12:0) (APG3PAT120)
   Glycerol 3-phosphate + Dodecanoly-phosphate (n-C12:0) -> 1-dodecanoyl-sn-glycerol 3-phosphate + Phosphate + H+  (cytosol)
   Genes: EC042_3353

3. 1-tetradecanoyl-sn-glycerol 3-phosphate O-acyltransferase (n-C12:0) (AGPAT120), EC 2.3.1.51
   1-dodecanoyl-sn-glycerol 3-phosphate + Dodecanoyl-ACP (n-C12:0ACP) -> 1,2-didodecanoyl-sn-glycerol 3-phosphate + acyl carrier protein  (cytosol)
   Genes: EC042_3306

4. CDP-diacylglycerol synthetase (n-C12:0) (DASYN120), EC 2.7.7.41
   CTP + 1,2-didodecanoyl-sn-glycerol 3-phosphate + H+ -> CDP-1,2-didodecanoylglycerol + Diphosphate  (cytosol)
   Genes: EC042_0173

5. CDP-Diacylglycerol pyrophostatase (n-C12:0) (CDAPPA120), EC 3.6.1.26
   CDP-1,2-didodecanoylglycerol + H2O -> CMP + 1,2-didodecanoyl-sn-glycerol 3-phosphate + 2 H+  (cytosol)
   Genes: EC042_4292

6. Phosphatidate phosphatase (n-C12:0) (PAPA120)
   H2O + 1,2-didodecanoyl-sn-glycerol 3-phosphate -> 1,2-Diacyl-sn-glycerol (didodecanoyl, n-C12:0) + Phosphate  (cytosol)
   Genes: EC042_1403

7. diacylglycerol kinase (n-C12:0) (DAGK120)
   1,2-Diacyl-sn-glycerol (didodecanoyl, n-C12:0) + ATP -> ADP + 1,2-didodecanoyl-sn-glycerol 3-phosphate + H+  (cytosol)
   Genes: EC042_4411

8. Phosphatidylglycerol synthase (n-C12:0) (PGSA120), EC 2.7.8.5
   Glycerol 3-phosphate + CDP-1,2-didodecanoylglycerol -> Phosphatidylglycerophosphate (didodecanoyl, n-C12:0) + CMP + H+  (cytosol)
   Genes: EC042_2073

9. phosphatidylglycerol phosphate phosphatase (n-C14:0) (PGPP120), EC 3.1.3.27
   Phosphatidylglycerophosphate (didodecanoyl, n-C12:0) + H2O -> Phosphatidylglycerol (didodecanoyl, n-C12:0) + Phosphate  (cytosol)
   Genes: EC042_1403 or EC042_0453

10. Lysophospholipase L2 (acyltransferase, 2-acyl-glycerophosphoethanolamine, n-C12:0) (LPLIPAL2ATE120)
   Phosphatidylglycerol (didodecanoyl, n-C12:0) + 2-Acyl-sn-glycero-3-phosphoethanolamine (n-C12:0) -> acyl phosphatidylglycerol (n-C12:0) + sn-Glycero-3-phosphoethanolamine  (cytosol)
   Genes: EC042_4205

11. Glycerophosphodiester phosphodiesterase (Glycerophosphoethanolamine) (GPDDA2), EC 3.1.4.2, 3.1.4.46
   H2O + sn-Glycero-3-phosphoethanolamine -> Glycerol 3-phosphate + Ethanolamine + H+  (cytosol)
   Genes: EC042_3710

12. acyl-phosphate:glycerol-3-phosphate acyltransferase (C14:0) (APG3PAT140)
   Tetradecanoyl-phosphate (n-C14:0) + Glycerol 3-phosphate -> 1-tetradecanoyl-sn-glycerol 3-phosphate + Phosphate + H+  (cytosol)
   Genes: EC042_3353

13. 1-tetradecanoyl-sn-glycerol 3-phosphate O-acyltransferase (n-C14:0) (AGPAT140), EC 2.3.1.51
   1-tetradecanoyl-sn-glycerol 3-phosphate + Myristoyl-ACP (n-C14:0ACP) -> 1,2-ditetradecanoyl-sn-glycerol 3-phosphate + acyl carrier protein  (cytosol)
   Genes: EC042_3306

14. CDP-diacylglycerol synthetase (n-C14:0) (DASYN140), EC 2.7.7.41
   CTP + 1,2-ditetradecanoyl-sn-glycerol 3-phosphate + H+ -> Diphosphate + CDP-1,2-ditetradecanoylglycerol  (cytosol)
   Genes: EC042_0173

15. CDP-Diacylglycerol pyrophostatase (n-C14:0) (CDAPPA140), EC 3.6.1.26
   H2O + CDP-1,2-ditetradecanoylglycerol -> 1,2-ditetradecanoyl-sn-glycerol 3-phosphate + CMP + 2 H+  (cytosol)
   Genes: EC042_4292

16. Phosphatidate phosphatase (n-C14:0) (PAPA140)
   1,2-ditetradecanoyl-sn-glycerol 3-phosphate + H2O -> Phosphate + 1,2-Diacyl-sn-glycerol (ditetradecanoyl, n-C14:0)  (cytosol)
   Genes: EC042_1403

17. diacylglycerol kinase (n-C14:0) (DAGK140)
   1,2-Diacyl-sn-glycerol (ditetradecanoyl, n-C14:0) + ATP -> 1,2-ditetradecanoyl-sn-glycerol 3-phosphate + ADP + H+  (cytosol)
   Genes: EC042_4411

18. Phosphatidylglycerol synthase (n-C14:0) (PGSA140)
   Glycerol 3-phosphate + CDP-1,2-ditetradecanoylglycerol -> CMP + Phosphatidylglycerophosphate (ditetradecanoyl, n-C14:0) + H+  (cytosol)
   Genes: EC042_2073

19. phosphatidylglycerol phosphate phosphatase (n-C14:0) (PGPP140)
   Phosphatidylglycerophosphate (ditetradecanoyl, n-C14:0) + H2O -> Phosphatidylglycerol (ditetradecanoyl, n-C14:0) + Phosphate  (cytosol)
   Genes: EC042_1403 or EC042_0453

20. Lysophospholipase L2 (acyltransferase, 2-acyl-glycerophosphoethanolamine, n-C14:0) (LPLIPAL2ATE140)
   2-Acyl-sn-glycero-3-phosphoethanolamine (n-C14:0) + Phosphatidylglycerol (ditetradecanoyl, n-C14:0) -> acyl phosphatidylglycerol (n-C14:0) + sn-Glycero-3-phosphoethanolamine  (cytosol)
   Genes: EC042_4205

21. Lysophospholipase L2 (acyltransferase, 2-acyl-glycerophosphoglycerol, n-C14:0) (LPLIPAL2ATG140)
   Phosphatidylglycerol (ditetradecanoyl, n-C14:0) + 2-Acyl-sn-glycero-3-phosphoglycerol (n-C14:0) -> acyl phosphatidylglycerol (n-C14:0) + Glycerophosphoglycerol  (cytosol)
   Genes: EC042_4205

22. Glycerophosphodiester phosphodiesterase (Glycerophosphoglycerol) (GPDDA4), EC 3.1.4.46
   H2O + Glycerophosphoglycerol -> Glycerol 3-phosphate + Glycerol + H+  (cytosol)
   Genes: EC042_3710

23. acyl-phosphate:glycerol-3-phosphate acyltransferase (C14:1) (APG3PAT141)
   Glycerol 3-phosphate + Tetradecanoyl-phosphate (n-C14:1) -> Phosphate + 1-tetradec-7-enoyl-sn-glycerol 3-phosphate + H+  (cytosol)
   Genes: EC042_3353

24. 1-tetradec-7-enoyl-sn-glycerol 3-phosphate O-acyltransferase (n-C14:1) (AGPAT141), EC 2.3.1.51
   cis-tetradec-7-enoyl-[acyl-carrier protein] (n-C14:1) + 1-tetradec-7-enoyl-sn-glycerol 3-phosphate -> acyl carrier protein + 1,2-ditetradec-7-enoyl-sn-glycerol 3-phosphate  (cytosol)
   Genes: EC042_3306

25. CDP-diacylglycerol synthetase (n-C14:1) (DASYN141), EC 2.7.7.41
   CTP + 1,2-ditetradec-7-enoyl-sn-glycerol 3-phosphate + H+ -> CDP-1,2-ditetradec-7-enoylglycerol + Diphosphate  (cytosol)
   Genes: EC042_0173

26. CDP-Diacylglycerol pyrophostatase (n-C14:1) (CDAPPA141), EC 3.6.1.26
   CDP-1,2-ditetradec-7-enoylglycerol + H2O -> CMP + 1,2-ditetradec-7-enoyl-sn-glycerol 3-phosphate + 2 H+  (cytosol)
   Genes: EC042_4292

27. Phosphatidate phosphatase (n-C14:1) (PAPA141)
   1,2-ditetradec-7-enoyl-sn-glycerol 3-phosphate + H2O -> Phosphate + 1,2-Diacyl-sn-glycerol (ditetradec-7-enoyl, n-C14:1)  (cytosol)
   Genes: EC042_1403

28. diacylglycerol kinase (n-C14:1) (DAGK141)
   ATP + 1,2-Diacyl-sn-glycerol (ditetradec-7-enoyl, n-C14:1) -> 1,2-ditetradec-7-enoyl-sn-glycerol 3-phosphate + ADP + H+  (cytosol)
   Genes: EC042_4411

29. Phosphatidylglycerol synthase (n-C14:1) (PGSA141)
   CDP-1,2-ditetradec-7-enoylglycerol + Glycerol 3-phosphate -> CMP + Phosphatidylglycerophosphate (ditetradec-7-enoyl, n-C14:1) + H+  (cytosol)
   Genes: EC042_2073

30. phosphatidylglycerol phosphate phosphatase (n-C14:1) (PGPP141)
   Phosphatidylglycerophosphate (ditetradec-7-enoyl, n-C14:1) + H2O -> Phosphatidylglycerol (ditetradec-7-enoyl, n-C14:1) + Phosphate  (cytosol)
   Genes: EC042_1403 or EC042_0453

31. Lysophospholipase L2 (acyltransferase, 2-acyl-glycerophosphoethanolamine, n-C14:1) (LPLIPAL2ATE141)
   Phosphatidylglycerol (ditetradec-7-enoyl, n-C14:1) + 2-Acyl-sn-glycero-3-phosphoethanolamine (n-C14:1) -> acyl phosphatidylglycerol (n-C14:1) + sn-Glycero-3-phosphoethanolamine  (cytosol)
   Genes: EC042_4205

32. Lysophospholipase L2 (acyltransferase, 2-acyl-glycerophosphoglycerol, n-C14:1) (LPLIPAL2ATG141)
   Phosphatidylglycerol (ditetradec-7-enoyl, n-C14:1) + 2-Acyl-sn-glycero-3-phosphoglycerol (n-C14:1) -> acyl phosphatidylglycerol (n-C14:1) + Glycerophosphoglycerol  (cytosol)
   Genes: EC042_4205

33. Phosphatidylserine syntase (n-C14:1) (PSSA141)
   CDP-1,2-ditetradec-7-enoylglycerol + L-Serine -> phosphatidylserine (ditetradec-7-enoyl, n-C14:1) + CMP + H+  (cytosol)
   Genes: EC042_2791

34. Phosphatidylserine decarboxylase (n-C14:1) (PSD141)
   H+ + phosphatidylserine (ditetradec-7-enoyl, n-C14:1) -> phosphatidylethanolamine (ditetradec-7-enoyl, n-C14:1) + CO2  (cytosol)
   Genes: EC042_4635

35. acyl-phosphate:glycerol-3-phosphate acyltransferase (C16:0) (APG3PAT160)
   Glycerol 3-phosphate + Hexadecanoyl-phosphate (n-C16:0) -> 1-hexadecanoyl-sn-glycerol 3-phosphate + Phosphate + H+  (cytosol)
   Genes: EC042_3353

36. 1-hexadecanoyl-sn-glycerol 3-phosphate O-acyltransferase (n-C16:0) (AGPAT160), EC 2.3.1.51
   1-hexadecanoyl-sn-glycerol 3-phosphate + Palmitoyl-ACP (n-C16:0ACP) -> 1,2-dihexadecanoyl-sn-glycerol 3-phosphate + acyl carrier protein  (cytosol)
   Genes: EC042_3306

37. CDP-diacylglycerol synthetase (n-C16:0) (DASYN160), EC 2.7.7.41
   CTP + 1,2-dihexadecanoyl-sn-glycerol 3-phosphate + H+ -> CDP-1,2-dihexadecanoylglycerol + Diphosphate  (cytosol)
   Genes: EC042_0173

38. CDP-Diacylglycerol pyrophostatase (n-C16:0) (CDAPPA160), EC 3.6.1.26
   CDP-1,2-dihexadecanoylglycerol + H2O -> CMP + 1,2-dihexadecanoyl-sn-glycerol 3-phosphate + 2 H+  (cytosol)
   Genes: EC042_4292

39. Phosphatidate phosphatase (n-C16:0) (PAPA160), EC 3.1.3.4
   H2O + 1,2-dihexadecanoyl-sn-glycerol 3-phosphate -> Phosphate + 1,2-Diacyl-sn-glycerol (dihexadecanoyl, n-C16:0)  (cytosol)
   Genes: EC042_1403

40. diacylglycerol kinase (n-C16:0) (DAGK160), EC 2.7.1.107
   1,2-Diacyl-sn-glycerol (dihexadecanoyl, n-C16:0) + ATP -> 1,2-dihexadecanoyl-sn-glycerol 3-phosphate + ADP + H+  (cytosol)
   Genes: EC042_4411

41. Phosphatidylglycerol synthase (n-C16:0) (PGSA160), EC 2.7.8.5
   Glycerol 3-phosphate + CDP-1,2-dihexadecanoylglycerol -> CMP + Phosphatidylglycerophosphate (dihexadecanoyl, n-C16:0) + H+  (cytosol)
   Genes: EC042_2073

42. phosphatidylglycerol phosphate phosphatase (n-C16:0) (PGPP160), EC 3.1.3.27
   H2O + Phosphatidylglycerophosphate (dihexadecanoyl, n-C16:0) -> Phosphatidylglycerol (dihexadecanoyl, n-C16:0) + Phosphate  (cytosol)
   Genes: EC042_0453 or EC042_1403

43. Lysophospholipase L2 (acyltransferase, 2-acyl-glycerophosphoethanolamine, n-C16:0) (LPLIPAL2ATE160)
   Phosphatidylglycerol (dihexadecanoyl, n-C16:0) + 2-Acyl-sn-glycero-3-phosphoethanolamine (n-C16:0) -> acyl phosphatidylglycerol (n-C16:0) + sn-Glycero-3-phosphoethanolamine  (cytosol)
   Genes: EC042_4205

44. Lysophospholipase L2 (acyltransferase, 2-acyl-glycerophosphoglycerol, n-C16:0) (LPLIPAL2ATG160)
   Phosphatidylglycerol (dihexadecanoyl, n-C16:0) + 2-Acyl-sn-glycero-3-phosphoglycerol (n-C16:0) -> acyl phosphatidylglycerol (n-C16:0) + Glycerophosphoglycerol  (cytosol)
   Genes: EC042_4205

45. Phosphatidylserine syntase (n-C16:0) (PSSA160), EC 2.7.8.8
   CDP-1,2-dihexadecanoylglycerol + L-Serine -> CMP + H+ + phosphatidylserine (dihexadecanoyl, n-C16:0)  (cytosol)
   Genes: EC042_2791

46. Phosphatidylserine decarboxylase (n-C16:0) (PSD160), EC 4.1.1.65
   H+ + phosphatidylserine (dihexadecanoyl, n-C16:0) -> phosphatidylethanolamine (dihexadecanoyl, n-C16:0) + CO2  (cytosol)
   Genes: EC042_4635

47. acyl-phosphate:glycerol-3-phosphate acyltransferase (C16:1) (APG3PAT161)
   Glycerol 3-phosphate + Hexadecanoyl-phosphate (n-C16:1) -> Phosphate + 1-hexadec-9-enoyl-sn-glycerol 3-phosphate + H+  (cytosol)
   Genes: EC042_3353

48. 1-hexadec-7-enoyl-sn-glycerol 3-phosphate O-acyltransferase (n-C16:1) (AGPAT161), EC 2.3.1.51
   cis-hexadec-9-enoyl-[acyl-carrier protein] (n-C16:1) + 1-hexadec-9-enoyl-sn-glycerol 3-phosphate -> 1,2-dihexadec-9-enoyl-sn-glycerol 3-phosphate + acyl carrier protein  (cytosol)
   Genes: EC042_3306

49. CDP-diacylglycerol synthetase (n-C16:1) (DASYN161), EC 2.7.7.41
   CTP + H+ + 1,2-dihexadec-9-enoyl-sn-glycerol 3-phosphate -> CDP-1,2-dihexadec-9-enoylglycerol + Diphosphate  (cytosol)
   Genes: EC042_0173

50. CDP-Diacylglycerol pyrophostatase (n-C16:1) (CDAPPA161), EC 3.6.1.26
   H2O + CDP-1,2-dihexadec-9-enoylglycerol -> 1,2-dihexadec-9-enoyl-sn-glycerol 3-phosphate + CMP + 2 H+  (cytosol)
   Genes: EC042_4292

51. Phosphatidate phosphatase (n-C16:1) (PAPA161)
   1,2-dihexadec-9-enoyl-sn-glycerol 3-phosphate + H2O -> Phosphate + 1,2-Diacyl-sn-glycerol (dihexadec-9-enoyl, n-C16:1)  (cytosol)
   Genes: EC042_1403

52. diacylglycerol kinase (n-C16:1) (DAGK161)
   ATP + 1,2-Diacyl-sn-glycerol (dihexadec-9-enoyl, n-C16:1) -> 1,2-dihexadec-9-enoyl-sn-glycerol 3-phosphate + ADP + H+  (cytosol)
   Genes: EC042_4411

53. Phosphatidylglycerol synthase (n-C16:1) (PGSA161), EC 2.7.8.5
   Glycerol 3-phosphate + CDP-1,2-dihexadec-9-enoylglycerol -> CMP + H+ + Phosphatidylglycerophosphate (dihexadec-9-enoyl, n-C16:1)  (cytosol)
   Genes: EC042_2073

54. phosphatidylglycerol phosphate phosphatase (n-C16:1) (PGPP161), EC 3.1.3.27
   H2O + Phosphatidylglycerophosphate (dihexadec-9-enoyl, n-C16:1) -> Phosphate + Phosphatidylglycerol (dihexadec-9-enoyl, n-C16:1)  (cytosol)
   Genes: EC042_1403 or EC042_0453

55. cyclopropane fatty acid synthase (Phosphatidylglycerol, n-C16:0) (CFAS160G), EC 2.1.1.79
   2 S-Adenosyl-L-methionine + Phosphatidylglycerol (dihexadec-9-enoyl, n-C16:1) -> 2 H+ + 2 S-Adenosyl-L-homocysteine + cyclopropane phosphatidylglycerol (dihexadec-9,10-cyclo-anoyl, n-C16:0 cyclo)  (cytosol)
   Genes: EC042_1830

56. Lysophospholipase L2 (acyltransferase, 2-acyl-glycerophosphoethanolamine, n-C16:1) (LPLIPAL2ATE161)
   2-Acyl-sn-glycero-3-phosphoethanolamine (n-C16:1) + Phosphatidylglycerol (dihexadec-9-enoyl, n-C16:1) -> acyl phosphatidylglycerol (n-C16:1) + sn-Glycero-3-phosphoethanolamine  (cytosol)
   Genes: EC042_4205

57. Lysophospholipase L2 (acyltransferase, 2-acyl-glycerophosphoglycerol, n-C16:1) (LPLIPAL2ATG161)
   Phosphatidylglycerol (dihexadec-9-enoyl, n-C16:1) + 2-Acyl-sn-glycero-3-phosphoglycerol (n-C16:1) -> acyl phosphatidylglycerol (n-C16:1) + Glycerophosphoglycerol  (cytosol)
   Genes: EC042_4205

58. Phosphatidylserine syntase (n-C16:1) (PSSA161), EC 2.7.8.8
   CDP-1,2-dihexadec-9-enoylglycerol + L-Serine -> CMP + phosphatidylserine (dihexadec-9-enoyl, n-C16:1) + H+  (cytosol)
   Genes: EC042_2791

59. Phosphatidylserine decarboxylase (n-C16:1) (PSD161), EC 4.1.1.65
   H+ + phosphatidylserine (dihexadec-9-enoyl, n-C16:1) -> phosphatidylethanolamine (dihexadec-9enoyl, n-C16:1) + CO2  (cytosol)
   Genes: EC042_4635

60. cyclopropane fatty acid synthase (Phosphatidylethanolamine, n-C16:0) (CFAS160E), EC 2.1.1.79
   phosphatidylethanolamine (dihexadec-9enoyl, n-C16:1) + 2 S-Adenosyl-L-methionine -> 2 S-Adenosyl-L-homocysteine + 2 H+ + cyclopropane phosphatidylethanolamine (dihexadec-9,10-cyclo-anoyl, n-C16:0 cyclo)  (cytosol)
   Genes: EC042_1830

61. acyl-phosphate:glycerol-3-phosphate acyltransferase (C18:0) (APG3PAT180)
   Glycerol 3-phosphate + Octadecanoyl-phosphate (n-C18:0) -> 1-octadecanoyl-sn-glycerol 3-phosphate + Phosphate + H+  (cytosol)
   Genes: EC042_3353

62. 1-octadecanoyl-sn-glycerol 3-phosphate O-acyltransferase (n-C18:0) (AGPAT180), EC 2.3.1.51
   1-octadecanoyl-sn-glycerol 3-phosphate + Octadecanoyl-ACP (n-C18:0ACP) -> acyl carrier protein + 1,2-dioctadecanoyl-sn-glycerol 3-phosphate  (cytosol)
   Genes: EC042_3306

63. CDP-diacylglycerol synthetase (n-C18:0) (DASYN180), EC 2.7.7.41
   CTP + 1,2-dioctadecanoyl-sn-glycerol 3-phosphate + H+ -> CDP-1,2-dioctadecanoylglycerol + Diphosphate  (cytosol)
   Genes: EC042_0173

64. CDP-Diacylglycerol pyrophostatase (n-C18:0) (CDAPPA180), EC 3.6.1.26
   CDP-1,2-dioctadecanoylglycerol + H2O -> CMP + 1,2-dioctadecanoyl-sn-glycerol 3-phosphate + 2 H+  (cytosol)
   Genes: EC042_4292

65. Phosphatidate phosphatase (n-C18:0) (PAPA180)
   1,2-dioctadecanoyl-sn-glycerol 3-phosphate + H2O -> 1,2-Diacyl-sn-glycerol (dioctadecanoyl, n-C18:0) + Phosphate  (cytosol)
   Genes: EC042_1403

66. diacylglycerol kinase (n-C18:0) (DAGK180)
   1,2-Diacyl-sn-glycerol (dioctadecanoyl, n-C18:0) + ATP -> 1,2-dioctadecanoyl-sn-glycerol 3-phosphate + ADP + H+  (cytosol)
   Genes: EC042_4411

67. Phosphatidylglycerol synthase (n-C18:0) (PGSA180), EC 2.7.8.5
   Glycerol 3-phosphate + CDP-1,2-dioctadecanoylglycerol -> Phosphatidylglycerophosphate (dioctadecanoyl, n-C18:0) + CMP + H+  (cytosol)
   Genes: EC042_2073

68. phosphatidylglycerol phosphate phosphatase (n-C18:0) (PGPP180), EC 3.1.3.27
   Phosphatidylglycerophosphate (dioctadecanoyl, n-C18:0) + H2O -> Phosphatidylglycerol (dioctadecanoyl, n-C18:0) + Phosphate  (cytosol)
   Genes: EC042_0453 or EC042_1403

69. Lysophospholipase L2 (acyltransferase, 2-acyl-glycerophosphoethanolamine, n-C18:0) (LPLIPAL2ATE180)
   Phosphatidylglycerol (dioctadecanoyl, n-C18:0) + 2-Acyl-sn-glycero-3-phosphoethanolamine (n-C18:0) -> acyl phosphatidylglycerol (n-C18:0) + sn-Glycero-3-phosphoethanolamine  (cytosol)
   Genes: EC042_4205

70. Lysophospholipase L2 (acyltransferase, 2-acyl-glycerophosphoglycerol, n-C18:0) (LPLIPAL2ATG180)
   Phosphatidylglycerol (dioctadecanoyl, n-C18:0) + 2-Acyl-sn-glycero-3-phosphoglycerol (n-C18:0) -> acyl phosphatidylglycerol (n-C18:0) + Glycerophosphoglycerol  (cytosol)
   Genes: EC042_4205

71. Phosphatidylserine syntase (n-C18:0) (PSSA180), EC 2.7.8.8
   L-Serine + CDP-1,2-dioctadecanoylglycerol -> CMP + phosphatidylserine (dioctadecanoyl, n-C18:0) + H+  (cytosol)
   Genes: EC042_2791

72. Phosphatidylserine decarboxylase (n-C18:0) (PSD180), EC 4.1.1.65
   phosphatidylserine (dioctadecanoyl, n-C18:0) + H+ -> CO2 + phosphatidylethanolamine (dioctadecanoyl, n-C18:0)  (cytosol)
   Genes: EC042_4635

73. acyl-phosphate:glycerol-3-phosphate acyltransferase (C18:1) (APG3PAT181)
   Octadecanoyl-phosphate (n-C18:1) + Glycerol 3-phosphate -> Phosphate + 1-octadec-11-enoyl-sn-glycerol 3-phosphate + H+  (cytosol)
   Genes: EC042_3353

74. 1-octadec-7-enoyl-sn-glycerol 3-phosphate O-acyltransferase (n-C18:1) (AGPAT181), EC 2.3.1.51
   cis-octadec-11-enoyl-[acyl-carrier protein] (n-C18:1) + 1-octadec-11-enoyl-sn-glycerol 3-phosphate -> 1,2-dioctadec-11-enoyl-sn-glycerol 3-phosphate + acyl carrier protein  (cytosol)
   Genes: EC042_3306

75. CDP-diacylglycerol synthetase (n-C18:1) (DASYN181), EC 2.7.7.41
   CTP + 1,2-dioctadec-11-enoyl-sn-glycerol 3-phosphate + H+ -> Diphosphate + CDP-1,2-dioctadec-11-enoylglycerol  (cytosol)
   Genes: EC042_0173

76. CDP-Diacylglycerol pyrophostatase (n-C18:1) (CDAPPA181), EC 3.6.1.26
   H2O + CDP-1,2-dioctadec-11-enoylglycerol -> 1,2-dioctadec-11-enoyl-sn-glycerol 3-phosphate + CMP + 2 H+  (cytosol)
   Genes: EC042_4292

77. Phosphatidate phosphatase (n-C18:1) (PAPA181)
   H2O + 1,2-dioctadec-11-enoyl-sn-glycerol 3-phosphate -> 1,2-Diacyl-sn-glycerol (dioctadec-11-enoyl, n-C18:1) + Phosphate  (cytosol)
   Genes: EC042_1403

78. diacylglycerol kinase (n-C18:1) (DAGK181)
   1,2-Diacyl-sn-glycerol (dioctadec-11-enoyl, n-C18:1) + ATP -> 1,2-dioctadec-11-enoyl-sn-glycerol 3-phosphate + ADP + H+  (cytosol)
   Genes: EC042_4411

79. Phosphatidylglycerol synthase (n-C18:1) (PGSA181), EC 2.7.8.5
   Glycerol 3-phosphate + CDP-1,2-dioctadec-11-enoylglycerol -> CMP + Phosphatidylglycerophosphate (dioctadec-11-enoyl, n-C18:1) + H+  (cytosol)
   Genes: EC042_2073

80. phosphatidylglycerol phosphate phosphatase (n-C18:1) (PGPP181), EC 3.1.3.27
   Phosphatidylglycerophosphate (dioctadec-11-enoyl, n-C18:1) + H2O -> Phosphatidylglycerol (dioctadec-11-enoyl, n-C18:1) + Phosphate  (cytosol)
   Genes: EC042_1403 or EC042_0453

81. cyclopropane fatty acid synthase (Phosphatidylglycerol, n-C18:0) (CFAS180G), EC 2.1.1.79
   2 S-Adenosyl-L-methionine + Phosphatidylglycerol (dioctadec-11-enoyl, n-C18:1) -> cyclopropane phosphatidylglycerol (dioctadec-11,12-cyclo-anoyl, n-C18:0 cyclo) + 2 S-Adenosyl-L-homocysteine + 2 H+  (cytosol)
   Genes: EC042_1830

82. Lysophospholipase L2 (acyltransferase, 2-acyl-glycerophosphoethanolamine, n-C18:1) (LPLIPAL2ATE181)
   2-Acyl-sn-glycero-3-phosphoethanolamine (n-C18:1) + Phosphatidylglycerol (dioctadec-11-enoyl, n-C18:1) -> acyl phosphatidylglycerol (n-C18:1) + sn-Glycero-3-phosphoethanolamine  (cytosol)
   Genes: EC042_4205

83. Lysophospholipase L2 (acyltransferase, 2-acyl-glycerophosphoglycerol, n-C18:1) (LPLIPAL2ATG181)
   2-Acyl-sn-glycero-3-phosphoglycerol (n-C18:1) + Phosphatidylglycerol (dioctadec-11-enoyl, n-C18:1) -> acyl phosphatidylglycerol (n-C18:1) + Glycerophosphoglycerol  (cytosol)
   Genes: EC042_4205

84. Phosphatidylserine syntase (n-C18:1) (PSSA181), EC 2.7.8.8
   L-Serine + CDP-1,2-dioctadec-11-enoylglycerol -> CMP + phosphatidylserine (dioctadec-11-enoyl, n-C18:1) + H+  (cytosol)
   Genes: EC042_2791

85. Phosphatidylserine decarboxylase (n-C18:1) (PSD181), EC 4.1.1.65
   H+ + phosphatidylserine (dioctadec-11-enoyl, n-C18:1) -> CO2 + phosphatidylethanolamine (dioctadec-11-enoyl, n-C18:1)  (cytosol)
   Genes: EC042_4635

86. cyclopropane fatty acid synthase (Phosphatidylethanolamine, n-C18:0) (CFAS180E), EC 2.1.1.79
   2 S-Adenosyl-L-methionine + phosphatidylethanolamine (dioctadec-11-enoyl, n-C18:1) -> cyclopropane phosphatidylethanolamine (dioctadec-11,12-cyclo-anoyl, n-C18:0 cyclo) + 2 S-Adenosyl-L-homocysteine + 2 H+  (cytosol)
   Genes: EC042_1830

87. glycerol-3-phosphate acyltransferase (C12:0) (G3PAT120), EC 2.3.1.15
   Glycerol 3-phosphate + Dodecanoyl-ACP (n-C12:0ACP) -> 1-dodecanoyl-sn-glycerol 3-phosphate + acyl carrier protein  (cytosol)
   Genes: EC042_1164 and EC042_4410

88. glycerol-3-phosphate acyltransferase (C14:0) (G3PAT140), EC 2.3.1.15
   Glycerol 3-phosphate + Myristoyl-ACP (n-C14:0ACP) -> 1-tetradecanoyl-sn-glycerol 3-phosphate + acyl carrier protein  (cytosol)
   Genes: EC042_1164 and EC042_4410

89. glycerol-3-phosphate acyltransferase (C14:1) (G3PAT141), EC 2.3.1.15
   cis-tetradec-7-enoyl-[acyl-carrier protein] (n-C14:1) + Glycerol 3-phosphate -> acyl carrier protein + 1-tetradec-7-enoyl-sn-glycerol 3-phosphate  (cytosol)
   Genes: EC042_1164 and EC042_4410

90. glycerol-3-phosphate acyltransferase (C16:0) (G3PAT160), EC 2.3.1.15
   Glycerol 3-phosphate + Palmitoyl-ACP (n-C16:0ACP) -> acyl carrier protein + 1-hexadecanoyl-sn-glycerol 3-phosphate  (cytosol)
   Genes: EC042_1164 and EC042_4410

91. glycerol-3-phosphate acyltransferase (C16:1) (G3PAT161), EC 2.3.1.15
   Glycerol 3-phosphate + cis-hexadec-9-enoyl-[acyl-carrier protein] (n-C16:1) -> acyl carrier protein + 1-hexadec-9-enoyl-sn-glycerol 3-phosphate  (cytosol)
   Genes: EC042_1164 and EC042_4410

92. glycerol-3-phosphate acyltransferase (C18:0) (G3PAT180), EC 2.3.1.15
   Glycerol 3-phosphate + Octadecanoyl-ACP (n-C18:0ACP) -> acyl carrier protein + 1-octadecanoyl-sn-glycerol 3-phosphate  (cytosol)
   Genes: EC042_1164 and EC042_4410

93. glycerol-3-phosphate acyltransferase (C18:1) (G3PAT181), EC 2.3.1.15
   cis-octadec-11-enoyl-[acyl-carrier protein] (n-C18:1) + Glycerol 3-phosphate -> acyl carrier protein + 1-octadec-11-enoyl-sn-glycerol 3-phosphate  (cytosol)
   Genes: EC042_1164 and EC042_4410

94. Phosphatidylserine syntase (n-C14:0) (PSSA140)
   L-Serine + CDP-1,2-ditetradecanoylglycerol -> CMP + phosphatidylserine (ditetradecanoyl, n-C14:0) + H+  (cytosol)
   Genes: EC042_2791

95. Phosphatidylserine decarboxylase (n-C14:0) (PSD140)
   phosphatidylserine (ditetradecanoyl, n-C14:0) + H+ -> phosphatidylethanolamine (ditetradecanoyl, n-C14:0) + CO2  (cytosol)
   Genes: EC042_4635

96. Lysophospholipase L2 (acyltransferase, 2-acyl-glycerophosphoglycerol, n-C12:0) (LPLIPAL2ATG120)
   Phosphatidylglycerol (didodecanoyl, n-C12:0) + 2-Acyl-sn-glycero-3-phosphoglycerol (n-C12:0) -> acyl phosphatidylglycerol (n-C12:0) + Glycerophosphoglycerol  (cytosol)
   Genes: EC042_4205

97. Phosphatidylserine syntase (n-C12:0) (PSSA120), EC 2.7.8.8
   L-Serine + CDP-1,2-didodecanoylglycerol -> phosphatidylserine (didodecanoyl, n-C12:0) + CMP + H+  (cytosol)
   Genes: EC042_2791

98. Phosphatidylserine decarboxylase (n-C12:0) (PSD120), EC 4.1.1.65
   phosphatidylserine (didodecanoyl, n-C12:0) + H+ -> phosphatidylethanolamine (didodecanoyl, n-C12:0) + CO2  (cytosol)
   Genes: EC042_4635

99. acylphosphatase (C12:0) (APH120)
   H2O + Dodecanoly-phosphate (n-C12:0) -> Dodecanoate (n-C12:0) + Phosphate + 2 H+  (cytosol)
   Genes: EC042_1054

100. 2-acyl-glycerophospho-ethanolamine acyltransferase (n-C12:0) (2AGPEAT120)
   Dodecanoate (n-C12:0) + 2-Acyl-sn-glycero-3-phosphoethanolamine (n-C12:0) + ATP -> phosphatidylethanolamine (didodecanoyl, n-C12:0) + AMP + Diphosphate  (cytosol)
   Genes: EC042_3034

101. 2-acyl-glycerophospho-glycerol acyltransferase (n-C12:0) (2AGPGAT120)
   Dodecanoate (n-C12:0) + 2-Acyl-sn-glycero-3-phosphoglycerol (n-C12:0) + ATP -> Phosphatidylglycerol (didodecanoyl, n-C12:0) + AMP + Diphosphate  (cytosol)
   Genes: EC042_3034

102. acyl-(acyl carrier protein):phosphate acyltransferase (C14:0) (ACPPAT140)
   Phosphate + Myristoyl-ACP (n-C14:0ACP) + H+ -> Tetradecanoyl-phosphate (n-C14:0) + acyl carrier protein  (cytosol)
   Genes: EC042_1164 and EC042_1160

103. acylphosphatase (C14:0) (APH140)
   Tetradecanoyl-phosphate (n-C14:0) + H2O -> 2 H+ + Phosphate + tetradecanoate (n-C14:0)  (cytosol)
   Genes: EC042_1054

104. 2-acyl-glycerophospho-ethanolamine acyltransferase (n-C14:0) (2AGPEAT140)
   tetradecanoate (n-C14:0) + ATP + 2-Acyl-sn-glycero-3-phosphoethanolamine (n-C14:0) -> phosphatidylethanolamine (ditetradecanoyl, n-C14:0) + AMP + Diphosphate  (cytosol)
   Genes: EC042_3034

105. 2-acyl-glycerophospho-glycerol acyltransferase (n-C14:0) (2AGPGAT140)
   2-Acyl-sn-glycero-3-phosphoglycerol (n-C14:0) + tetradecanoate (n-C14:0) + ATP -> Phosphatidylglycerol (ditetradecanoyl, n-C14:0) + AMP + Diphosphate  (cytosol)
   Genes: EC042_3034

106. acyl-(acyl carrier protein):phosphate acyltransferase (C14:1) (ACPPAT141)
   cis-tetradec-7-enoyl-[acyl-carrier protein] (n-C14:1) + Phosphate + H+ -> acyl carrier protein + Tetradecanoyl-phosphate (n-C14:1)  (cytosol)
   Genes: EC042_1164 and EC042_1160

107. acylphosphatase (C14:1) (APH141)
   Tetradecanoyl-phosphate (n-C14:1) + H2O -> tetradecenoate (n-C14:1) + Phosphate + 2 H+  (cytosol)
   Genes: EC042_1054

108. 2-acyl-glycerophospho-ethanolamine acyltransferase (n-C14:1) (2AGPEAT141)
   tetradecenoate (n-C14:1) + 2-Acyl-sn-glycero-3-phosphoethanolamine (n-C14:1) + ATP -> phosphatidylethanolamine (ditetradec-7-enoyl, n-C14:1) + AMP + Diphosphate  (cytosol)
   Genes: EC042_3034

109. 2-acyl-glycerophospho-glycerol acyltransferase (n-C14:1) (2AGPGAT141)
   tetradecenoate (n-C14:1) + 2-Acyl-sn-glycero-3-phosphoglycerol (n-C14:1) + ATP -> Phosphatidylglycerol (ditetradec-7-enoyl, n-C14:1) + AMP + Diphosphate  (cytosol)
   Genes: EC042_3034

110. acyl-(acyl carrier protein):phosphate acyltransferase (C16:0) (ACPPAT160)
   Palmitoyl-ACP (n-C16:0ACP) + Phosphate + H+ -> acyl carrier protein + Hexadecanoyl-phosphate (n-C16:0)  (cytosol)
   Genes: EC042_1164 and EC042_1160

111. acylphosphatase (C16:0) (APH160)
   H2O + Hexadecanoyl-phosphate (n-C16:0) -> Hexadecanoate (n-C16:0) + Phosphate + 2 H+  (cytosol)
   Genes: EC042_1054

112. 2-acyl-glycerophospho-ethanolamine acyltransferase (n-C16:0) (2AGPEAT160), EC 2.3.1.40
   2-Acyl-sn-glycero-3-phosphoethanolamine (n-C16:0) + Hexadecanoate (n-C16:0) + ATP -> AMP + Diphosphate + phosphatidylethanolamine (dihexadecanoyl, n-C16:0)  (cytosol)
   Genes: EC042_3034

113. 2-acyl-glycerophospho-glycerol acyltransferase (n-C16:0) (2AGPGAT160)
   2-Acyl-sn-glycero-3-phosphoglycerol (n-C16:0) + Hexadecanoate (n-C16:0) + ATP -> Phosphatidylglycerol (dihexadecanoyl, n-C16:0) + AMP + Diphosphate  (cytosol)
   Genes: EC042_3034

114. acyl-(acyl carrier protein):phosphate acyltransferase (C16:1) (ACPPAT161)
   cis-hexadec-9-enoyl-[acyl-carrier protein] (n-C16:1) + Phosphate + H+ -> acyl carrier protein + Hexadecanoyl-phosphate (n-C16:1)  (cytosol)
   Genes: EC042_1164 and EC042_1160

115. acylphosphatase (C16:1) (APH161)
   Hexadecanoyl-phosphate (n-C16:1) + H2O -> Hexadecenoate (n-C16:1) + Phosphate + 2 H+  (cytosol)
   Genes: EC042_1054

116. 2-acyl-glycerophospho-ethanolamine acyltransferase (n-C16:1) (2AGPEAT161)
   2-Acyl-sn-glycero-3-phosphoethanolamine (n-C16:1) + Hexadecenoate (n-C16:1) + ATP -> phosphatidylethanolamine (dihexadec-9enoyl, n-C16:1) + AMP + Diphosphate  (cytosol)
   Genes: EC042_3034

117. 2-acyl-glycerophospho-glycerol acyltransferase (n-C16:1) (2AGPGAT161)
   Hexadecenoate (n-C16:1) + ATP + 2-Acyl-sn-glycero-3-phosphoglycerol (n-C16:1) -> AMP + Diphosphate + Phosphatidylglycerol (dihexadec-9-enoyl, n-C16:1)  (cytosol)
   Genes: EC042_3034

118. acyl-(acyl carrier protein):phosphate acyltransferase (C18:0) (ACPPAT180)
   Phosphate + H+ + Octadecanoyl-ACP (n-C18:0ACP) -> acyl carrier protein + Octadecanoyl-phosphate (n-C18:0)  (cytosol)
   Genes: EC042_1164 and EC042_1160

119. acylphosphatase (C18:0) (APH180)
   H2O + Octadecanoyl-phosphate (n-C18:0) -> Phosphate + octadecanoate (n-C18:0) + 2 H+  (cytosol)
   Genes: EC042_1054

120. 2-acyl-glycerophospho-ethanolamine acyltransferase (n-C18:0) (2AGPEAT180), EC 2.3.1.40
   2-Acyl-sn-glycero-3-phosphoethanolamine (n-C18:0) + octadecanoate (n-C18:0) + ATP -> AMP + Diphosphate + phosphatidylethanolamine (dioctadecanoyl, n-C18:0)  (cytosol)
   Genes: EC042_3034

121. 2-acyl-glycerophospho-glycerol acyltransferase (n-C18:0) (2AGPGAT180)
   octadecanoate (n-C18:0) + ATP + 2-Acyl-sn-glycero-3-phosphoglycerol (n-C18:0) -> Phosphatidylglycerol (dioctadecanoyl, n-C18:0) + AMP + Diphosphate  (cytosol)
   Genes: EC042_3034

122. acyl-(acyl carrier protein):phosphate acyltransferase (C18:1) (ACPPAT181)
   cis-octadec-11-enoyl-[acyl-carrier protein] (n-C18:1) + Phosphate + H+ -> Octadecanoyl-phosphate (n-C18:1) + acyl carrier protein  (cytosol)
   Genes: EC042_1164 and EC042_1160

123. acylphosphatase (C18:1) (APH181)
   Octadecanoyl-phosphate (n-C18:1) + H2O -> octadecenoate (n-C18:1) + Phosphate + 2 H+  (cytosol)
   Genes: EC042_1054

124. 2-acyl-glycerophospho-ethanolamine acyltransferase (n-C18:1) (2AGPEAT181)
   2-Acyl-sn-glycero-3-phosphoethanolamine (n-C18:1) + octadecenoate (n-C18:1) + ATP -> phosphatidylethanolamine (dioctadec-11-enoyl, n-C18:1) + AMP + Diphosphate  (cytosol)
   Genes: EC042_3034